Methionine and cysteine metabolism in Streptococcus agalactiae LMG 15094
Subsystem of AGORA2 Streptococcus agalactiae LMG 15094, a genome-scale metabolic model of Streptococcus agalactiae LMG 15094, version 2.01. It holds 24 reactions and 28 genes.

reaction | equation | compartment | EC | gene rule | PMID
homoserine O-trans-acetylase | Acetyl-CoA + L-homoserine <=> O-Acetyl-L-homoserine + CoA | cytosol | 2.3.1.31 | - | -
O-Acetyl-L-homoserine acetate-lyase | O-Acetyl-L-homoserine + Reduced thioredoxin + thiosulfate(2-) <=> Acetate + H+ + L-homocysteine + Sulfite + Oxidized thioredoxin | cytosol | 2.5.1.49 | - | -
cysteine synthase (Thiosulfate) | O-Acetyl-L-serine + Reduced thioredoxin + thiosulfate(2-) <=> Acetate + L-cysteine + H+ + Sulfite + Oxidized thioredoxin | cytosol | 2.5.1.47 | SAG0090_RS116480 | -
Cysteine Desulfhydrase | L-cysteine + H2O => Hydrogen sulfide + Ammonium + Pyruvate | cytosol | 4.4.1.1 | SAG0090_RS112535 | -
cysteine synthase | O-Acetyl-L-serine + Hydrogen sulfide => Acetate + L-cysteine + H+ | cytosol | 2.5.1.47 | 1154823.3.696_5.peg | -
3-sulfolactate bisulfite-lyase | 3-Sulfolactate <=> H+ + Pyruvate + Sulfite | cytosol | - | SAG0090_RS119755 or WP_001116201.1 | -
3-Mercaptopyruvate:Cyanide Sulfurtransferase | 3-mercaptopyruvate + Sulfite => Pyruvate + thiosulfate(2-) | cytosol | 2.8.1.2 | WP_000009965.1 or SAG0090_RS112735 | -
L-methionine-S-oxide reductase, reversible | L-Methionine Sulfoxide + Reduced thioredoxin <=> H2O + L-methionine + Oxidized thioredoxin | cytosol | 1.8.4.13, 1.8.4.14 | SAG0090_RS119630 | -
Methionine Adenosyltransferase | ATP + H2O + L-methionine => S-Adenosyl-L-methionine + phosphate + Diphosphate | cytosol | 2.5.1.6 | SAG0090_RS113250 | -
Methyltransferase | 5 Methyltetrahydropteroyltri L glutamate + S-Adenosyl-L-homocysteine + H+ <=> S-Adenosyl-L-methionine + Tetrahydropteroyltri L glutamate | cytosol | 2.1.1.- | SAG0090_RS112350 | -
S-adenosyl-L-methionine:S-adenosyl-L-methionine 3-amino-3-carboxypropyltransferase | 3 S-Adenosyl-L-methionine <=> 3 5-Methylthioadenosine + 4 H+ + Nicotianamine | cytosol | - | SAG0090_RS116480 | -
homocysteine S-methyltransferase | S-Adenosyl-L-methionine + L-homocysteine => S-Adenosyl-L-homocysteine + H+ + L-methionine | cytosol | 2.1.1.10 | 1154823.3.1903.peg | -
Adenosylhomocysteinase | S-Adenosyl-L-homocysteine + H2O <=> Adenosine + L-homocysteine | cytosol | 3.3.1.1 | WP_000158744.1 or SAG0090_RS111755 or WP_000128170.1 | -
Cystathionine Beta-Synthase | L-homocysteine + L-serine => L-cystathionine + H2O | cytosol | 4.2.1.22 | 1154823.3.696_5.peg | -
cystathionine b-lyase | L-cystathionine + H2O => L-homocysteine + Ammonium + Pyruvate | cytosol | 4.4.1.8 | 1154823.3.1522_18.peg | -
Homocysteine Methyltransferase | L-homocysteine + S-Methyl-L-methionine => H+ + 2 L-methionine | cytosol | 2.1.1.10 | WP_000532340.1 or SAG0090_RS110760 | -
5-MethyltetrahydrofolateL-homocysteine S-methyltransferase | 5-Methyltetrahydrofolate + L-homocysteine <=> H+ + L-methionine + 5,6,7,8-Tetrahydrofolate | cytosol | 2.1.1.13 | - | -
5 methyltetrahydropteroyltriglutamate homocysteine S methyltransferase | 5 Methyltetrahydropteroyltri L glutamate + L-homocysteine => L-methionine + Tetrahydropteroyltri L glutamate | cytosol | 2.1.1.14 | 1154823.3.1560_18.peg | -
S-adenosylhomocysteine nucleosidase reversible | S-Adenosyl-L-homocysteine + H2O <=> Adenine + S-Ribosyl-L-homocysteine | cytosol | 3.2.2.9 | SAG0090_RS117135 and SAG0090_RS117135 | -
S-ribosylhomocysteine cleavage enzyme | S-Ribosyl-L-homocysteine => 4,5-dihydroxy-2,3-pentanedione + L-homocysteine | cytosol | 4.4.1.21 | SAG0090_RS116340 or WP_000159882.1 | -
3-Mercaptolactate:NAD+ Oxidoreductase | 3-Mercaptolactate + NAD+ <=> H+ + 3-mercaptopyruvate + NADH | cytosol | 1.1.1.27 | QOR44_RS04470 or SAG0090_RS115650 or WP_000197055.1 or SAG0090_RS115960 | -
3-Mercaptopyruvate Sulfurtransferase | hydrogen cyanide + 3-mercaptopyruvate => H+ + Pyruvate + thiocyanate | cytosol | 2.8.1.2 | SAG0090_RS112735 or WP_000009965.1 | -
Serine acetyltransferase (EC 2.3.1.30) | Acetyl-CoA + L-serine => O-Acetyl-L-serine + CoA | cytosol | 2.3.1.30 | 1154823.3.491_1.peg | -
L-Serine Ammonia-Lyase Ec:4.3.1.17 | L-serine => Ammonium + Pyruvate | cytosol | 4.3.1.17 | SAG0090_RS119355 and SAG0090_RS119350 | -

Genes: SAG0090_RS112350, WP_000158744.1, SAG0090_RS111755, WP_000128170.1, SAG0090_RS117135, SAG0090_RS116480, SAG0090_RS112535, 1154823.3.696_5.peg, 1154823.3.1522_18.peg, 1154823.3.1903.peg, WP_000532340.1, SAG0090_RS110760, WP_000009965.1, SAG0090_RS112735, QOR44_RS04470, SAG0090_RS115650, WP_000197055.1, SAG0090_RS115960, SAG0090_RS113250, SAG0090_RS119630, 1154823.3.1560_18.peg, SAG0090_RS116340, WP_000159882.1, 1154823.3.491_1.peg, SAG0090_RS119755, WP_001116201.1, SAG0090_RS119355, SAG0090_RS119350